Organism: Saccharomyces cerevisiae S288C
Source: YMDB

Reactions of these enzymes among the pathway's metabolites
1. PA(14:0/14:0) + hydron + Cytidine triphosphate => Pyrophosphate + CDP-DG(14:0/14:0); enzyme: Phosphatidate cytidylyltransferase (CDS1), Phosphatidate cytidylyltransferase, mitochondrial (TAM41)
2. CDP-DG(14:0/14:0) + Glycerol 3-phosphate => PGP(14:0/14:0) + hydron + Cytidine monophosphate; enzyme: CDP-diacylglycerol--glycerol-3-phosphate 3-phosphatidyltransferase (PGS1)
3. PGP(14:0/14:0) + water => phosphate + PG(14:0/14:0); enzyme: Phosphatidylglycerophosphatase GEP4, mitochondrial (GEP4)
4. PG(14:0/14:0) + CDP-DG(18:1(11Z)/20:0) => Cytidine monophosphate + Hydrogen Ion + CL(14:0/14:0/18:1(11Z)/20:0); enzyme: Cardiolipin synthase (CRD1)
5. CL(14:0/14:0/18:1(11Z)/20:0) => 1-MLCL(0:0/16:0/16:0/16:0); enzyme: Cld1p (N1P9W4)
6. 2-MLCL(16:0/16:0/16:0/0:0) => CL(14:0/14:0/18:1(11Z)/20:0); enzyme: Taz1p (N1NWI7)

Proteins
Probable 1-acyl-sn-glycerol-3-phosphate acyltransferase (SLC1, YDL052C, P33333); Glycerol-3-phosphate O-acyltransferase 1 (GPT1, YBL011W, P32784); Glycerol-3-phosphate O-acyltransferase 2 (GPT2, YKR067W, P36148); Lysophospholipid acyltransferase (ALE1, YOR175C, Q08548); CDP-diacylglycerol--glycerol-3-phosphate 3-phosphatidyltransferase (PGS1, YCL004W, P25578); Phosphatidate cytidylyltransferase (CDS1, YBR029C, P38221); Cardiolipin synthase (CRD1, YDL142C, Q07560); Lipase 5 (TGL5, YOR081C, Q12043); Lipase 4 (TGL4, YKR089C, P36165); Phosphatidylglycerophosphatase GEP4, mitochondrial (GEP4, YHR100C, P38812); Taz1p (N1NWI7); Cld1p (N1P9W4); Mitochondrial distribution and morphology protein 35 (MDM35, YKL053C-A, O60200); Mitochondrial distribution and morphology protein 10 (MDM10, YAL010C, P18409); Maintenance of mitochondrial morphology protein 1 (MMM1, YLL006W, P41800); Mitochondrial distribution and morphology protein 34 (MDM34, YGL219C, P53083); Phosphatidate cytidylyltransferase, mitochondrial (TAM41, YGR046W, P53230); Protein UPS1, mitochondrial (UPS1, YLR193C, Q05776); Lysophosphatidic acid:oleoyl-CoA acyltransferase 1 (LOA1, YPR139C, Q06508); Mitochondrial distribution and morphology protein 12 (MDM12, YOL009C, Q92328)

Metabolites
Coenzyme A; Glycerol 3-phosphate; Pyrophosphate; LPA(16:0/0:0); Cytidine triphosphate; Palmityl-CoA; Dihydroxyacetone phosphate; Cytidine monophosphate; NADPH; NADP; hexadec-2-enoyl-CoA; palmitoyl-CoA; hydron; water; phosphate; PA(16:0/16:1(9Z)); CL(14:0/14:0/18:1(11Z)/20:0); 1-MLCL(0:0/16:0/16:0/16:0); 2-MLCL(16:0/16:0/16:0/0:0); CDP-DG(14:0/14:0); CDP-DG(18:1(11Z)/20:0); PA(14:0/14:0); PG(14:0/14:0); Glycerone phosphate; PGP(14:0/14:0)

Pathway: Cardiolipin Biosynthesis CL(14:0/14:0/18:1(11Z)/20:0) (PW008224)